One subsystem of v4.1.2 (Halion1/dFBA-Y.lipo), a genome-scale metabolic model of Yarrowia lipolytica: 85 reactions and 52 genes.

1. 3',5'-cyclic-nucleotide phosphodiesterase, EC 3.1.4.53
   3',5'-cyclic dAMP + H2O -> dAMP + H+  (cytoplasm)
   Genes: YALI0A08041g
   Note: Reaction included due to orthology with S. cerevisiae gene, added by getModelFromHomology

2. 3',5'-cyclic-nucleotide phosphodiesterase, EC 3.1.4.53
   3',5'-cyclic IMP + H2O -> H+ + IMP  (cytoplasm)
   Genes: YALI0A08041g
   Note: Reaction included due to orthology with S. cerevisiae gene, added by getModelFromHomology

3. 5'-nucleotidase (IMP), EC 3.1.3.99
   H2O + IMP -> inosine + phosphate  (cytoplasm)
   Genes: YALI0E11913g
   Evidence: PMID 12735798
   Note: Reaction included due to orthology and bidirectional BLAST with S. cerevisiae gene, added by getModelFromHomology

4. inosine phosphorylase, EC 2.4.2.1
   inosine + phosphate <-> alpha-D-ribose 1-phosphate + hypoxanthine  (cytoplasm)
   Genes: YALI0F30129g
   Evidence: PMID 23670538
   Note: Reaction included due to orthology and bidirectional BLAST with S. cerevisiae gene, added by getModelFromHomology

5. phosphopentomutase, EC 5.4.2.2, 5.4.2.7
   alpha-D-ribose 1-phosphate <-> ribose-5-phosphate  (cytoplasm)
   Genes: YALI0E02090g or YALI0E02244g
   Note: Reaction included due to orthology and bidirectional BLAST with S. cerevisiae gene, added by getModelFromHomology

6. phosphoribosylpyrophosphate synthetase, EC 2.7.6.1
   ATP + ribose-5-phosphate -> AMP + H+ + PRPP  (cytoplasm)
   Genes: (YALI0E32351g and YALI0B00836g) or (YALI0F25047g and YALI0B13552g)
   Evidence: PMID 10212224
   Note: Reaction included due to orthology and bidirectional BLAST with S. cerevisiae gene, added by getModelFromHomology, manual curated grRules

7. adenine phosphoribosyltransferase, EC 2.4.2.7
   adenine + PRPP -> AMP + diphosphate  (cytoplasm)
   Genes: YALI0D05797g
   Evidence: PMID 9864350
   Note: Reaction included due to orthology with S. cerevisiae gene, added by getModelFromHomology

8. guanine phosphoribosyltransferase, EC 2.4.2.8
   guanine + PRPP -> diphosphate + GMP  (cytoplasm)
   Genes: YALI0E16753g
   Note: Reaction included due to orthology and bidirectional BLAST with S. cerevisiae gene, added by getModelFromHomology

9. guanylate kinase, EC 2.7.4.8
   ATP + GMP -> ADP + GDP  (cytoplasm)
   Genes: YALI0C16434g
   Note: Reaction included due to orthology with S. cerevisiae gene, added by getModelFromHomology

10. guanylate kinase (GMP:dATP), EC 2.7.4.8
   dATP + GMP <-> dADP + GDP  (cytoplasm)
   Genes: YALI0C16434g
   Note: Reaction included due to orthology with S. cerevisiae gene, added by getModelFromHomology

11. nucleoside diphosphate kinase, EC 2.7.4.6
   ATP + dADP -> ADP + dATP  (cytoplasm)
   Genes: YALI0F09229g
   Note: Reaction included due to orthology with S. cerevisiae gene, added by getModelFromHomology

12. hypoxanthine phosphoribosyltransferase (Hypoxanthine), EC 2.4.2.8
   hypoxanthine + PRPP -> diphosphate + IMP  (cytoplasm)
   Genes: YALI0E16753g
   Note: Reaction included due to orthology and bidirectional BLAST with S. cerevisiae gene, added by getModelFromHomology

13. adenylosuccinate synthase, EC 6.3.4.4
   GTP + IMP + L-aspartate -> adenylo-succinate + GDP + 2 H+ + phosphate  (cytoplasm)
   Genes: YALI0E28963g
   Note: Reaction included due to orthology and bidirectional BLAST with S. cerevisiae gene, added by getModelFromHomology

14. adenylosuccinate lyase, EC 4.3.2.2
   adenylo-succinate <-> AMP + fumarate  (cytoplasm)
   Genes: YALI0B17402g
   Note: Reaction included due to orthology and bidirectional BLAST with S. cerevisiae gene, added by getModelFromHomology

15. IMP dehydrogenase, EC 1.1.1.205
   H2O + IMP + NAD -> H+ + NADH + xanthosine-5-phosphate  (cytoplasm)
   Genes: YALI0D21530g
   Evidence: PMID 11003640
   Note: Reaction included due to orthology and bidirectional BLAST with S. cerevisiae gene, added by getModelFromHomology

16. GMP synthase, EC 6.3.5.2
   ATP + H2O + L-glutamine + xanthosine-5-phosphate -> AMP + diphosphate + GMP + 2 H+ + L-glutamate  (cytoplasm)
   Genes: YALI0B16104g
   Note: Reaction included due to orthology and bidirectional BLAST with S. cerevisiae gene, added by getModelFromHomology

17. inosine monophosphate cyclohydrolase, EC 2.1.2.3, 3.5.4.10
   phosphoribosyl-formamido-carboxamide <-> H2O + IMP  (cytoplasm)
   Genes: YALI0D24409g
   Note: Reaction included due to orthology and bidirectional BLAST with S. cerevisiae gene, added by getModelFromHomology

18. phosphoribosylpyrophosphate amidotransferase, EC 2.4.2.14
   H2O + L-glutamine + PRPP -> 5-phosphoribosylamine + diphosphate + L-glutamate  (cytoplasm)
   Genes: YALI0B15304g
   Note: Reaction included due to orthology and bidirectional BLAST with S. cerevisiae gene, added by getModelFromHomology

19. phosphoribosylglycinamidine synthetase, EC 6.3.3.1, 6.3.4.13
   5-phosphoribosylamine + ATP + L-glycine -> 5-phospho-ribosyl-glycineamide + ADP + H+ + phosphate  (cytoplasm)
   Genes: YALI0F21010g
   Note: Reaction included due to orthology and bidirectional BLAST with S. cerevisiae gene, added by getModelFromHomology

20. glycinamide ribotide transformylase, EC 2.1.2.2
   10-formyl-THF + 5-phospho-ribosyl-glycineamide -> 5'-phosphoribosyl-N-formylglycineamide + H+ + THF  (cytoplasm)
   Genes: YALI0D03069g
   Note: Reaction included due to orthology and bidirectional BLAST with S. cerevisiae gene, added by getModelFromHomology

21. 5'-phosphoribosylformyl glycinamidine synthetase, EC 6.3.5.3
   5'-phosphoribosyl-N-formylglycineamide + ATP + H2O + L-glutamine -> 5'-phosphoribosyl-N-formylglycineamidine + ADP + H+ + L-glutamate + phosphate  (cytoplasm)
   Genes: YALI0F30019g
   Note: Reaction included due to orthology and bidirectional BLAST with S. cerevisiae gene, added by getModelFromHomology

22. phopshoribosylaminoimidazole synthetase, EC 6.3.3.1, 6.3.4.13
   5'-phosphoribosyl-N-formylglycineamidine + ATP -> 5'-phosphoribosyl-5-aminoimidazole + ADP + 2 H+ + phosphate  (cytoplasm)
   Genes: YALI0F21010g
   Note: Reaction included due to orthology and bidirectional BLAST with S. cerevisiae gene, added by getModelFromHomology

23. phosphoribosylaminoimidazole-carboxylase, EC 4.1.1.21
   5'-phosphoribosyl-5-aminoimidazole + ATP + CO2 + H2O -> ADP + H+ + phosphate + phosphoribosyl-carboxy-aminoimidazole  (cytoplasm)
   Genes: YALI0B23188g
   Note: Reaction included due to orthology and bidirectional BLAST with S. cerevisiae gene, added by getModelFromHomology

24. phosphoribosyl amino imidazolesuccinocarbozamide synthetase, EC 6.3.2.6
   ATP + L-aspartate + phosphoribosyl-carboxy-aminoimidazole -> 5'-phosphoribosyl-4-(N-succinocarboxamide)-5-aminoimidazole + ADP + H+ + phosphate  (cytoplasm)
   Genes: YALI0E33033g
   Note: Reaction included due to orthology and bidirectional BLAST with S. cerevisiae gene, added by getModelFromHomology

25. adenylosuccinate lyase (AICAR), EC 4.3.2.2
   5'-phosphoribosyl-4-(N-succinocarboxamide)-5-aminoimidazole -> AICAR + fumarate  (cytoplasm)
   Genes: YALI0B17402g
   Note: Reaction included due to orthology and bidirectional BLAST with S. cerevisiae gene, added by getModelFromHomology

26. phosphoribosylaminoimidazolecarboxamide formyltransferase, EC 2.1.2.3, 3.5.4.10
   10-formyl-THF + AICAR <-> phosphoribosyl-formamido-carboxamide + THF  (cytoplasm)
   Genes: YALI0D24409g
   Note: Reaction included due to orthology and bidirectional BLAST with S. cerevisiae gene, added by getModelFromHomology

27. glycinamide ribonucleotide transformylase, EC 2.1.2.-
   5-phospho-ribosyl-glycineamide + ATP + formate -> 5'-phosphoribosyl-N-formylglycineamide + ADP + phosphate  (cytoplasm)
   Genes: YALI0B23188g
   Note: Reaction curated by previous model reconstruction (iNL895, iYL619_PCP, etc.)

28. guanosine phosphorylase, EC 2.4.2.1
   guanosine + phosphate <-> alpha-D-ribose 1-phosphate + guanine  (cytoplasm)
   Genes: YALI0F30129g
   Evidence: PMID 23670538
   Note: Reaction included due to orthology and bidirectional BLAST with S. cerevisiae gene, added by getModelFromHomology

29. guanine deaminase, EC 3.5.4.3
   guanine + H+ + H2O -> 9H-xanthine + ammonium  (cytoplasm)
   Genes: YALI0E25740g
   Evidence: PMID 15565584
   Note: Reaction included due to orthology and bidirectional BLAST with S. cerevisiae gene, added by getModelFromHomology

30. xanthine dehydrogenase, EC 1.17.1.4
   9H-xanthine + H2O + NAD -> H+ + NADH + urate  (cytoplasm)
   Genes: YALI0A06974g
   Note: Manual curation from iYali4

31. urate oxidase, EC 1.7.3.3
   H2O + oxygen + urate -> hydrogen peroxide + 5-hydroxyisourate  (cytoplasm)
   Genes: YALI0F09251g
   Note: Manual curation from iYali4

32. hydroxyisourate hydrolase, EC 3.5.2.17
   H2O + 5-hydroxyisourate -> OHCU  (cytoplasm)
   Genes: YALI0F22605g
   Note: Manual curation from iYali4

33. OHCU decarboxylase, EC 4.1.1.97
   OHCU <-> allantoin + CO2  (cytoplasm)
   Genes: YALI0A01111g
   Note: Manual curation from iYali4

34. allantoinase, reaction, EC 3.5.2.5
   allantoin + H2O <-> allantoate + H+  (cytoplasm)
   Genes: YALI0F23243g
   Evidence: PMID 4604238
   Note: Reaction included due to orthology and bidirectional BLAST with S. cerevisiae gene, added by getModelFromHomology

35. allantoate amidinohydrolase, EC 3.5.3.4
   allantoate + H2O <-> urea + ureidoglycolic acid  (cytoplasm)
   Genes: YALI0D18337g
   Evidence: PMID 4604238
   Note: Reaction included due to orthology and bidirectional BLAST with S. cerevisiae gene, added by getModelFromHomology

36. ureidoglycolate hydrolase, EC 4.3.2.3
   2 H+ + H2O + ureidoglycolic acid -> 2 ammonium + CO2 + glyoxylate  (cytoplasm)
   Genes: YALI0F06710g
   Evidence: PMID 1776360
   Note: Reaction included due to orthology with S. cerevisiae gene, added by getModelFromHomology

37. 3',5'-cyclic-nucleotide phosphodiesterase, EC 3.1.4.53
   3',5'-cyclic CMP + H2O -> CMP + H+  (cytoplasm)
   Genes: YALI0A08041g
   Note: Reaction included due to orthology with S. cerevisiae gene, added by getModelFromHomology

38. adenosine kinase, EC 2.7.1.20
   adenosine + ATP -> ADP + AMP + H+  (cytoplasm)
   Genes: YALI0F23463g
   Note: Reaction included due to orthology and bidirectional BLAST with S. cerevisiae gene, added by getModelFromHomology

39. adenosine monophosphate deaminase, EC 3.5.4.6
   AMP + H+ + H2O -> ammonium + IMP  (cytoplasm)
   Genes: YALI0E11495g
   Note: Reaction included due to orthology and bidirectional BLAST with S. cerevisiae gene, added by getModelFromHomology

40. adenylate cyclase, EC 4.6.1.1
   ATP -> 3',5'-cyclic AMP + diphosphate  (cytoplasm)
   Genes: YALI0B18759g
   Note: Reaction included due to orthology with S. cerevisiae gene, added by getModelFromHomology

41. 3',5'-cyclic-nucleotide phosphodiesterase, EC 3.1.4.17, 3.1.4.53
   3',5'-cyclic AMP + H2O -> AMP + H+  (cytoplasm)
   Genes: YALI0A08041g or YALI0E32527g
   Note: Reaction included due to orthology with S. cerevisiae gene, added by getModelFromHomology

42. adenylate kinase, EC 2.7.4.3
   AMP + ATP -> 2 ADP  (cytoplasm)
   Genes: YALI0B00704g
   Note: Reaction included due to bidirectional BLAST with S. cerevisiae gene, added by getModelFromHomology

43. adenylate kinase, EC 2.7.4.10
   AMP + ATP -> 2 ADP  (mitochondrion)
   Genes: YALI0F26521g
   Note: Reaction included due to orthology and bidirectional BLAST with S. cerevisiae gene, added by getModelFromHomology

44. adenylate kinase (GTP), EC 2.7.4.10
   AMP + GTP <-> ADP + GDP  (mitochondrion)
   Genes: YALI0F26521g
   Note: Reaction included due to orthology and bidirectional BLAST with S. cerevisiae gene, added by getModelFromHomology

45. ATP adenylyltransferase, EC 2.7.7.5, 2.7.7.53
   ADP + ATP + H+ -> P(1),P(4)-bis(5'-adenosyl) tetraphosphate + phosphate  (cytoplasm)
   Genes: YALI0F30349g
   Note: Reaction included due to orthology with S. cerevisiae gene, added by getModelFromHomology

46. Ap4A hydrolase, EC 3.6.1.29
   H2O + P(1),P(4)-bis(5'-adenosyl) tetraphosphate <-> 2 ADP + 2 H+  (cytoplasm)
   Genes: YALI0E32736g
   Note: Reaction curated in iYali4.0

47. ATPase, cytosolic, EC 3.6.1.5, 3.6.3.6
   ATP [cytoplasm] + H2O [cytoplasm] -> ADP [cytoplasm] + H+ [extracellular] + phosphate [cytoplasm]
   Genes: YALI0B22066g
   Evidence: PMID 10409709
   Note: Reaction included due to orthology and bidirectional BLAST with S. cerevisiae gene, added by getModelFromHomology, manual curated grRules

48. nucleoside diphosphatase, EC 3.6.1.5
   ADP + H2O -> AMP + H+ + phosphate  (cytoplasm)
   Genes: YALI0C19712g
   Evidence: PMID 10409709
   Note: Reaction included due to orthology and bidirectional BLAST with S. cerevisiae gene, added by getModelFromHomology

49. nucleoside diphosphatase, EC 3.6.1.5
   GDP + H2O -> GMP + H+ + phosphate  (cytoplasm)
   Genes: YALI0C19712g
   Evidence: PMID 10409709
   Note: Reaction included due to orthology and bidirectional BLAST with S. cerevisiae gene, added by getModelFromHomology

50. nucleoside diphosphatase, EC 3.6.1.5
   H2O + UDP -> H+ + phosphate + UMP  (cytoplasm)
   Genes: YALI0C19712g
   Evidence: PMID 10409709
   Note: Reaction included due to orthology and bidirectional BLAST with S. cerevisiae gene, added by getModelFromHomology

51. nucleoside diphosphate kinase, EC 2.7.4.6
   ATP + dTDP -> ADP + dTTP  (cytoplasm)
   Genes: YALI0F09229g
   Note: Reaction included due to orthology with S. cerevisiae gene, added by getModelFromHomology

52. nucleoside diphosphate kinase, EC 2.7.4.6
   ATP + GDP -> ADP + GTP  (cytoplasm)
   Genes: YALI0F09229g
   Note: Reaction included due to orthology with S. cerevisiae gene, added by getModelFromHomology

53. nucleoside diphosphate kinase, EC 2.7.4.6
   ATP + dIDP <-> ADP + dITP  (cytoplasm)
   Genes: YALI0F09229g
   Note: Reaction included due to orthology with S. cerevisiae gene, added by getModelFromHomology

54. 2'-Deoxyinosine-5'-triphosphate pyrophosphohydrolase, EC 3.6.1.19
   dITP + H2O -> diphosphate + H+ + 2'-deoxyinosine-5-phosphate  (cytoplasm)
   Genes: YALI0B22924g
   Note: Reaction included from KEGG

55. nucleoside diphosphate kinase, EC 2.7.4.6
   ATP + dUDP <-> ADP + dUTP  (cytoplasm)
   Genes: YALI0F09229g
   Note: Reaction included due to orthology with S. cerevisiae gene, added by getModelFromHomology

56. nucleoside triphosphatase, EC 3.6.1.5
   GTP + H2O -> GDP + H+ + phosphate  (cytoplasm)
   Genes: YALI0C19712g
   Evidence: PMID 10409709
   Note: Reaction included due to orthology and bidirectional BLAST with S. cerevisiae gene, added by getModelFromHomology

57. nucleoside-diphosphate kinase (ATP:UDP), EC 2.7.4.6
   ATP + UDP -> ADP + UTP  (cytoplasm)
   Genes: YALI0F09229g
   Note: Reaction included due to orthology with S. cerevisiae gene, added by getModelFromHomology

58. nucleoside triphosphatase, EC 3.6.1.5
   H2O + UTP -> H+ + phosphate + UDP  (cytoplasm)
   Genes: YALI0C19712g
   Evidence: PMID 10409709
   Note: Reaction included due to orthology and bidirectional BLAST with S. cerevisiae gene, added by getModelFromHomology

59. phosphoglucomutase, EC 5.4.2.2
   D-glucose 6-phosphate <-> D-glucose 1-phosphate  (cytoplasm)
   Genes: YALI0E02090g
   Evidence: PMID 18042468, 8119301
   Note: Reaction included due to orthology and bidirectional BLAST with S. cerevisiae gene, added by getModelFromHomology

60. purine-nucleoside phosphorylase, EC 2.4.2.1, 2.4.2.28, 3.2.2.3
   nicotinamide ribose + phosphate -> alpha-D-ribose 1-phosphate + H+ + nicotinamide  (cytoplasm)
   Genes: YALI0F03597g and YALI0B13420g and YALI0F30129g
   Evidence: PMID 17482543
   Note: Reaction included due to orthology and bidirectional BLAST with S. cerevisiae gene, added by getModelFromHomology

61. guanosine phosphorylase, EC 2.4.2.1
   guanosine + phosphate <-> alpha-D-ribose 1-phosphate + guanine  (mitochondrion)
   Genes: YALI0F30129g
   Evidence: PMID 23670538
   Note: Reaction included due to orthology and bidirectional BLAST with S. cerevisiae gene, added by getModelFromHomology

62. pyruvate kinase, EC 2.7.1.40
   ADP + H+ + phosphoenolpyruvate -> ATP + pyruvate  (cytoplasm)
   Genes: YALI0F09185g
   Evidence: PMID 6185493
   Note: Reaction included due to orthology and bidirectional BLAST with S. cerevisiae gene, added by getModelFromHomology

63. ribonucleotide reductase, EC 1.17.4.1
   ADP + TRX1 -> dADP + H2O + TRX1 disulphide  (cytoplasm)
   Genes: YALI0B03630g or YALI0D03333g or YALI0F31735g

64. ribonucleotide reductase, EC 1.17.4.1
   ADP + TRX1 -> dADP + H2O + TRX1 disulphide  (nucleus)
   Genes: YALI0B03630g or YALI0D03333g or YALI0F31735g

65. ribonucleotide reductase, EC 1.17.4.1
   CDP + TRX1 -> dCDP + H2O + TRX1 disulphide  (nucleus)
   Genes: YALI0B03630g or YALI0D03333g or YALI0F31735g

66. ribonucleotide reductase, EC 1.17.4.1
   GDP + TRX1 -> dGDP + H2O + TRX1 disulphide  (cytoplasm)
   Genes: YALI0B03630g or YALI0D03333g or YALI0F31735g

67. deoxyguanylate kinase (dGMP:ATP), EC 2.7.4.8
   ATP + dGMP <-> ADP + dGDP  (cytoplasm)
   Genes: YALI0C16434g
   Note: Reaction included due to orthology with S. cerevisiae gene, added by getModelFromHomology

68. nucleoside diphosphate kinase, EC 2.7.4.6
   ATP + dGDP -> ADP + dGTP  (cytoplasm)
   Genes: YALI0F09229g
   Note: Reaction included due to orthology with S. cerevisiae gene, added by getModelFromHomology

69. 2'-Deoxyguanosine 5'-triphosphate diphosphohydrolase, EC 3.6.1.19
   dGTP + H2O -> dGMP + diphosphate + H+  (cytoplasm)
   Genes: YALI0B22924g
   Note: Reaction included from KEGG

70. ribonucleotide reductase, EC 1.17.4.1
   GDP + TRX1 -> dGDP + H2O + TRX1 disulphide  (nucleus)
   Genes: YALI0B03630g or YALI0D03333g or YALI0F31735g

71. sulfate adenylyltransferase, EC 2.7.7.4
   ATP + H+ + sulphate -> 5'-adenylyl sulfate + diphosphate  (cytoplasm)
   Genes: YALI0B08184g
   Evidence: PMID 197388
   Note: Reaction included due to orthology and bidirectional BLAST with S. cerevisiae gene, added by getModelFromHomology

72. adenylyl-sulfate kinase, EC 2.7.1.25
   5'-adenylyl sulfate + ATP -> 3'-phospho-5'-adenylyl sulfate + ADP + H+  (cytoplasm)
   Genes: YALI0E00418g
   Evidence: PMID 1654509
   Note: Reaction included due to orthology with S. cerevisiae gene, added by getModelFromHomology

73. ADP-ribose ribophosphohydrolase, EC 3.6.1.13
   H2O + ADP-ribose -> AMP + 2 H+ + ribose-5-phosphate  (cytoplasm)
   Genes: YALI0F26125g
   Note: Reaction curated by previous model reconstruction (iNL895, iYL619_PCP, etc.)

74. GTP diphosphohydrolase (diphosphate-forming);, EC 3.6.1.19
   GTP + H2O -> diphosphate + GMP + H+  (cytoplasm)
   Genes: YALI0B22924g
   Note: Reaction included from KEGG

75. GTP diphosphate-lyase (cyclizing; 3',5'-cyclic-GMP-forming), EC 4.6.1.1
   GTP + H2O -> 3',5'-cyclic GMP + diphosphate + H+  (cytoplasm)
   Genes: YALI0B18759g
   Note: Reaction included from KEGG

76. 3',5'-cyclic-nucleotide phosphodiesterase, EC 3.1.4.53
   3',5'-cyclic GMP + H2O -> GMP + H+  (cytoplasm)
   Genes: YALI0A08041g
   Note: Reaction included due to orthology with S. cerevisiae gene, added by getModelFromHomology

77. nucleoside diphosphatase, EC 3.6.1.5
   CDP + H2O -> CMP + H+ + phosphate  (cytoplasm)
   Genes: YALI0C19712g
   Note: Reaction included due to orthology and bidirectional BLAST with S. cerevisiae gene, added by getModelFromHomology

78. nucleoside diphosphatase, EC 3.6.1.5
   H2O + IDP -> H+ + IMP + phosphate  (cytoplasm)
   Genes: YALI0C19712g
   Note: Reaction included due to orthology and bidirectional BLAST with S. cerevisiae gene, added by getModelFromHomology

79. nucleoside diphosphate kinase, EC 2.7.4.6
   ATP + CDP -> ADP + CTP  (cytoplasm)
   Genes: YALI0F09229g
   Note: Reaction included due to orthology with S. cerevisiae gene, added by getModelFromHomology

80. nucleoside triphosphatase, EC 3.6.1.5
   CTP + H2O -> CDP + H+ + phosphate  (cytoplasm)
   Genes: YALI0C19712g
   Note: Reaction included due to orthology and bidirectional BLAST with S. cerevisiae gene, added by getModelFromHomology

81. ribonucleotide reductase, EC 1.17.4.1
   CDP + TRX1 -> dCDP + H2O + TRX1 disulphide  (cytoplasm)
   Genes: YALI0B03630g or YALI0D03333g or YALI0F31735g

82. nucleoside diphosphate kinase, EC 2.7.4.6
   ATP + dCDP -> ADP + dCTP  (cytoplasm)
   Genes: YALI0F09229g
   Note: Reaction included due to orthology with S. cerevisiae gene, added by getModelFromHomology

83. nucleoside diphosphate kinase, EC 2.7.4.6
   ATP + IDP -> ADP + ITP  (cytoplasm)
   Genes: YALI0F09229g
   Note: Reaction included due to orthology with S. cerevisiae gene, added by getModelFromHomology

84. nucleoside triphosphatase, EC 3.6.1.5
   H2O + ITP -> H+ + IDP + phosphate  (cytoplasm)
   Genes: YALI0C19712g
   Note: Reaction included due to orthology and bidirectional BLAST with S. cerevisiae gene, added by getModelFromHomology

85. Inosine 5'-triphosphate pyrophosphohydrolase, EC 3.6.1.19
   H2O + ITP -> diphosphate + H+ + IMP  (cytoplasm)
   Genes: YALI0B22924g
   Note: Reaction included from KEGG

Subsystem: Purine metabolism